One subsystem of Zymomonas mobilis ZM4 (cnapy-org/CNApy-projects), a genome-scale metabolic model of Zymomonas mobilis: 3 reactions and 2 genes.
The model file names no subsystems; reactions are grouped by the subsystem or pathway that their identifiers have in BiGG, VMH, KEGG or MetaCyc, so a group may be only a fragment of its pathway.

1. branched-chain amino acid aminotransferase, EC 2.6.1.42
   L-Glutamate; L-Glutamic acid; L-Glutaminic acid; Glutamate + (S)-3-Methyl-2-oxopentanoic acid; (S)-3-Methyl-2-oxopentanoate; (3S)-3-Methyl-2-oxopentanoic acid; (3S)-3-Methyl-2-oxopentanoate <-> 2-Oxoglutarate; Oxoglutaric acid; 2-Ketoglutaric acid; alpha-Ketoglutaric acid + L-Isoleucine; 2-Amino-3-methylvaleric acid  (cytoplasm)
   Genes: Q5NP23 or Q5NRB5

2. branched-chain amino acid aminotransferase, EC 2.6.1.42
   L-Glutamate; L-Glutamic acid; L-Glutaminic acid; Glutamate + 3-Methyl-2-oxobutanoic acid; 3-Methyl-2-oxobutyric acid; 3-Methyl-2-oxobutanoate; 2-Oxo-3-methylbutanoate; 2-Oxoisovalerate; 2-Oxoisopentanoate; alpha-Ketovaline; 2-Ketovaline; 2-Keto-3-methylbutyric acid <-> 2-Oxoglutarate; Oxoglutaric acid; 2-Ketoglutaric acid; alpha-Ketoglutaric acid + L-Valine; 2-Amino-3-methylbutyric acid  (cytoplasm)
   Genes: Q5NP23 or Q5NRB5

3. branched-chain amino acid aminotransferase, EC 2.6.1.42
   L-Glutamate; L-Glutamic acid; L-Glutaminic acid; Glutamate + 4-Methyl-2-oxopentanoate; 2-Oxoisocaproate <-> 2-Oxoglutarate; Oxoglutaric acid; 2-Ketoglutaric acid; alpha-Ketoglutaric acid + L-Leucine; 2-Amino-4-methylvaleric acid; (2S)-alpha-2-Amino-4-methylvaleric acid; (2S)-alpha-Leucine  (cytoplasm)
   Genes: Q5NP23 or Q5NRB5

Genes: Q5NP23, Q5NRB5

Subsystem: Valine, leucine and isoleucine degradation